Threonine and Lysine Metabolism in an organism or community that the file does not name
Subsystem of SRR9220518.asm1 (Gibbons-Lab/2021_microbiome_course_data), a genome-scale metabolic model of an organism or community that the file does not name. It holds 16 reactions and 20 genes.
The model file names no subsystems; reactions are grouped by the subsystem or pathway that their identifiers have in BiGG, VMH, KEGG or MetaCyc, so a group may be only a fragment of its pathway.

1. Aspartate kinase, EC 2.7.2.4
   L-Aspartate + ATP <-> 4-Phospho-L-aspartate + ADP  (cytosol)
   Genes: k141_14_59 or k141_28_167

2. Aspartate-semialdehyde dehydrogenase, EC 1.2.1.11
   L-Aspartate 4-semialdehyde + Nicotinamide adenine dinucleotide phosphate + Phosphate <-> 4-Phospho-L-aspartate + H+ + Nicotinamide adenine dinucleotide phosphate - reduced  (cytosol)
   Genes: k141_28_169

3. L-allo-threonine dehydrogenase, EC 1.1.1.381
   L-Allo-threonine + Nicotinamide adenine dinucleotide phosphate <-> L-2-Amino-3-oxobutanoate + H+ + Nicotinamide adenine dinucleotide phosphate - reduced  (cytosol)

4. Homoserine dehydrogenase (NADPH), EC 1.1.1.3
   L-Homoserine + Nicotinamide adenine dinucleotide phosphate <-> L-Aspartate 4-semialdehyde + H+ + Nicotinamide adenine dinucleotide phosphate - reduced  (cytosol)
   Genes: k141_28_167 or k141_33_92

5. Dihydrodipicolinate synthase
   L-Aspartate 4-semialdehyde + Pyruvate -> 2,3-Dihydrodipicolinate + 2 H2O + H+  (cytosol)
   Genes: k141_14_80

6. Dihydrodipicolinate reductase (NADPH), EC 1.3.1.26
   2,3-Dihydrodipicolinate + H+ + Nicotinamide adenine dinucleotide phosphate - reduced -> Nicotinamide adenine dinucleotide phosphate + 2,3,4,5-Tetrahydrodipicolinate  (cytosol)
   Genes: k141_14_77

7. Tetrahydrodipicolinate succinylase, EC 2.3.1.117
   H2O + Succinyl-CoA + 2,3,4,5-Tetrahydrodipicolinate -> Coenzyme A + N-Succinyl-2-L-amino-6-oxoheptanedioate  (cytosol)
   Genes: k141_35_325

8. Succinyldiaminopimelate transaminase, EC 2.6.1.17
   2-Oxoglutarate + N-Succinyl-LL-2,6-diaminoheptanedioate <-> L-Glutamate + N-Succinyl-2-L-amino-6-oxoheptanedioate  (cytosol)
   Genes: k141_13_13 or k141_15_56 or k141_24_146 or k141_30_39 or k141_35_41

9. Homoserine kinase, EC 2.7.1.39
   ATP + L-Homoserine -> ADP + H+ + O-Phospho-L-homoserine  (cytosol)
   Genes: k141_33_93

10. Threonine synthase, EC 4.2.3.1
   H2O + O-Phospho-L-homoserine -> Phosphate + L-Threonine  (cytosol)
   Genes: k141_24_111

11. Threonine aldolase, EC 4.1.2.48, 4.1.2.5
   L-Threonine -> Acetaldehyde + Glycine  (cytosol)
   Genes: k141_24_110 or k141_30_70

12. Phospho-L-threonine phosphatase (periplasmic), EC 3.1.3
   H2O + L-Threonine O-3-phosphate -> Phosphate + L-Threonine  (periplasm)
   Genes: k141_16_17

13. Succinyl-diaminopimelate desuccinylase, EC 3.5.1.18
   H2O + N-Succinyl-LL-2,6-diaminoheptanedioate -> LL-2,6-Diaminoheptanedioate + Succinate  (cytosol)
   Genes: k141_35_85

14. Diaminopimelate epimerase, EC 5.1.1.7
   LL-2,6-Diaminoheptanedioate <-> Meso-2,6-Diaminoheptanedioate  (cytosol)
   Genes: k141_15_9

15. Diaminopimelate decarboxylase, EC 4.1.1.20
   Meso-2,6-Diaminoheptanedioate + H+ -> CO2 + L-Lysine  (cytosol)
   Genes: k141_33_91

16. L-allo-Threonine Aldolase
   L-Allo-threonine -> Acetaldehyde + Glycine  (cytosol)
   Genes: k141_24_110

Genes: k141_28_169, k141_14_59, k141_28_167, k141_33_91, k141_15_9, k141_14_77, k141_14_80, k141_33_92, k141_33_93, k141_16_17, k141_35_85, k141_13_13, k141_15_56, k141_24_146, k141_30_39, k141_35_41, k141_35_325, k141_24_110, k141_30_70, k141_24_111